A KEGG organism pathway
Organism: Bacillus paralicheniformis (Prokaryotes > Bacteria > Bacilli > Bacillus) (part 1 of 2)
Derived from the reference map by orthology, which does not show that the pathway is active here.

Reaction sequence 1:
1. beta-D-Glucose 6-phosphate <=> D-Glucono-1,5-lactone 6-phosphate. beta-D-Glucose 6-phosphate + NADP+ <=> D-Glucono-1,5-lactone 6-phosphate + NADPH + H+ (R02736, EC 1.1.1.363, 1.1.1.49). Catalysed by glucose-6-phosphate 1-dehydrogenase: zwf (BaLi_c26410). Alternatively: beta-D-Glucose 6-phosphate + NAD+ <=> D-Glucono-1,5-lactone 6-phosphate + NADH + H+ (R10907, EC 1.1.1.363, 1.1.1.388). Catalysed by glucose-6-phosphate 1-dehydrogenase: zwf; NAD+ dependent glucose-6-phosphate dehydrogenase: ytbQ (BaLi_c32420).
2. D-Glucono-1,5-lactone 6-phosphate <=> 6-Phospho-D-gluconate. D-Glucono-1,5-lactone 6-phosphate + H2O <=> 6-Phospho-D-gluconate (R02035, EC 3.1.1.31). Catalysed by 6-phosphogluconolactonase: ykgB (BaLi_c41390).
3. 6-Phospho-D-gluconate <=> D-Ribulose 5-phosphate. 6-Phospho-D-gluconate + NADP+ <=> D-Ribulose 5-phosphate + CO2 + NADPH + H+ (R01528, EC 1.1.1.44). Catalysed by 6-phosphogluconate dehydrogenase: gndA (BaLi_c26520), gntZ (BaLi_c42830). Alternatively: 6-Phospho-D-gluconate + NAD+ <=> D-Ribulose 5-phosphate + CO2 + NADH + H+ (R10221, EC 1.1.1.343). Catalysed by 6-phosphogluconate dehydrogenase: gndA, gntZ.
4. D-Ribulose 5-phosphate <=> D-Xylulose 5-phosphate (R01529, EC 5.1.3.1). Catalysed by ribulose-phosphate 3-epimerase: rpe (BaLi_c18330).
5. From the product of step 3: D-Ribulose 5-phosphate <=> D-Ribose 5-phosphate. D-Ribose 5-phosphate <=> D-Ribulose 5-phosphate (R01056, EC 5.3.1.6). Catalysed by ribose 5-phosphate isomerase B: ywlF (BaLi_c39520).
6. D-Ribose 5-phosphate + D-Xylulose 5-phosphate <=> Sedoheptulose 7-phosphate + D-Glyceraldehyde 3-phosphate. Sedoheptulose 7-phosphate + D-Glyceraldehyde 3-phosphate <=> D-Ribose 5-phosphate + D-Xylulose 5-phosphate (R01641, EC 2.2.1.1). Catalysed by transketolase: BaLi_c05150, BaLi_c05160, tkt (BaLi_c21020).
7. Sedoheptulose 7-phosphate + D-Glyceraldehyde 3-phosphate <=> D-Erythrose 4-phosphate + D-Fructose 6-phosphate (R08575, EC 2.2.1.2). Catalysed by transaldolase: ywjH (BaLi_c39750).
8. D-Erythrose 4-phosphate + D-Xylulose 5-phosphate <=> D-Fructose 6-phosphate + D-Glyceraldehyde 3-phosphate. D-Fructose 6-phosphate + D-Glyceraldehyde 3-phosphate <=> D-Erythrose 4-phosphate + D-Xylulose 5-phosphate (R01067, EC 2.2.1.1). Catalysed by transketolase: BaLi_c05150, BaLi_c05160, tkt.
9. D-Fructose 6-phosphate <=> alpha-D-Glucose 6-phosphate. alpha-D-Glucose 6-phosphate <=> D-Fructose 6-phosphate (R13199, EC 5.3.1.9). Catalysed by glucose-6-phosphate isomerase: pgi (BaLi_c33940).
10. alpha-D-Glucose 6-phosphate <=> beta-D-Glucose 6-phosphate (R02739, EC 5.3.1.9). Catalysed by glucose-6-phosphate isomerase: pgi.

Reaction sequence 2:
1. D-Galacturonate <=> D-Tagaturonate (R01983, EC 5.3.1.12). Catalysed by glucuronate isomerase: uxaC (BaLi_c35810).
2. D-Tagaturonate <=> D-Altronate. D-Altronate + NAD+ <=> D-Tagaturonate + NADH + H+ (R02555, EC 1.1.1.58). Catalysed by tagaturonate reductase: uxaB (BaLi_c35780).
3. D-Altronate <=> 2-Dehydro-3-deoxy-D-gluconate. D-Altronate <=> 2-Dehydro-3-deoxy-D-gluconate + H2O (R01540, EC 4.2.1.7). Catalysed by altronate hydrolase: uxaA (BaLi_c35770).
4. 2-Dehydro-3-deoxy-D-gluconate <=> 2-Dehydro-3-deoxy-6-phospho-D-gluconate. ATP + 2-Dehydro-3-deoxy-D-gluconate <=> ADP + 2-Dehydro-3-deoxy-6-phospho-D-gluconate (R01541, EC 2.7.1.45). Catalysed by 2-dehydro-3-deoxygluconokinase: kdgK1 (BaLi_c38390), kdgK2 (BaLi_c40810).
5. 2-Dehydro-3-deoxy-6-phospho-D-gluconate <=> Pyruvate + D-Glyceraldehyde 3-phosphate. 2-Dehydro-3-deoxy-6-phospho-D-gluconate <=> D-Glyceraldehyde 3-phosphate + Pyruvate (R05605, EC 4.1.2.14). Catalysed by 2-dehydro-3-deoxyphosphogluconate aldolase / (4S)-4-hydroxy-2-oxoglutarate aldolase: kdgA (BaLi_c38380), dgoA (BaLi_c40800).

Reaction sequence 3 (genes listed for only part of it):
1. Oxaloacetate + Propanoyl-CoA <=> 2-Methylcitrate. 2-Methylcitrate + CoA <=> Propanoyl-CoA + Oxaloacetate + H2O (R00931, EC 2.3.3.5). Catalysed by 2-methylcitrate synthase: citZ (BaLi_c31430).
2. 2-Methylcitrate <=> 2-Methyl-trans-aconitate. Reaction R11263. No gene is listed for this step.
3. 2-Methyl-trans-aconitate <=> (Z)-But-2-ene-1,2,3-tricarboxylate. Reaction R11264. No gene is listed for this step.
* Alternative to steps 2-3: 2-Methylcitrate <=> (Z)-But-2-ene-1,2,3-tricarboxylate. 2-Methylcitrate <=> (Z)-But-2-ene-1,2,3-tricarboxylate + H2O (R04424, EC 4.2.1.79). Catalysed by 2-methylcitrate dehydratase: mmgE (BaLi_c41040).
4. (Z)-But-2-ene-1,2,3-tricarboxylate <=> (2S,3R)-3-Hydroxybutane-1,2,3-tricarboxylate. (2S,3R)-3-Hydroxybutane-1,2,3-tricarboxylate <=> (Z)-But-2-ene-1,2,3-tricarboxylate + H2O (R04425, EC 4.2.1.99). Catalysed by aconitate hydratase A / 2-methylisocitrate dehydratase: citB (BaLi_c21130).
5. (2S,3R)-3-Hydroxybutane-1,2,3-tricarboxylate <=> Succinate. (2S,3R)-3-Hydroxybutane-1,2,3-tricarboxylate <=> Pyruvate + Succinate (R00409, EC 4.1.3.30). Catalysed by isocitrate/methylisocitrate lyase: aceA (BaLi_c41990); methylisocitrate lyase: yqiQ (BaLi_c41050).
6. Succinate <=> Fumarate. Quinone + Succinate <=> Hydroquinone + Fumarate (R02164, EC 1.3.5.1). Catalysed by succinate dehydrogenase flavoprotein subunit: sdhA (BaLi_c30750); succinate dehydrogenase iron-sulfur subunit: sdhB (BaLi_c30740); succinate dehydrogenase cytochrome b subunit: sdhC (BaLi_c30760).
7. Fumarate <=> (S)-Malate. (S)-Malate <=> Fumarate + H2O (R01082, EC 4.2.1.2). Catalysed by fumarate hydratase, class II: fumC (BaLi_c35490).
8. (S)-Malate <=> Oxaloacetate. (S)-Malate + NAD+ <=> Oxaloacetate + NADH + H+ (R00342, EC 1.1.1.37). Catalysed by malate dehydrogenase: mdh (BaLi_c31410).

Reaction sequence 4:
1. D-Ribulose 5-phosphate + Formaldehyde <=> D-arabino-Hex-3-ulose 6-phosphate (R05338, EC 4.1.2.43). Catalysed by 3-hexulose-6-phosphate synthase: hxlA (BaLi_c29000).
2. D-arabino-Hex-3-ulose 6-phosphate <=> D-Fructose 6-phosphate (R05339, EC 5.3.1.27). Catalysed by 6-phospho-3-hexuloisomerase: hxlB (BaLi_c28990).
3. D-Fructose 6-phosphate <=> D-Fructose 1,6-bisphosphate. ATP + D-Fructose 6-phosphate <=> ADP + D-Fructose 1,6-bisphosphate (R00756, EC 2.7.1.11). Catalysed by 6-phosphofructokinase 1: pfkA (BaLi_c31490).
4. D-Fructose 1,6-bisphosphate <=> D-Glyceraldehyde 3-phosphate. D-Fructose 1,6-bisphosphate <=> Glycerone phosphate + D-Glyceraldehyde 3-phosphate (R01068, EC 4.1.2.13). Catalysed by fructose-bisphosphate aldolase, class II: fbaA (BaLi_c39760).

Reaction sequence 5:
1. Sulfate <=> Adenylyl sulfate. ATP + Sulfate <=> Diphosphate + Adenylyl sulfate (R00529, EC 2.7.7.4). Catalysed by sulfate adenylyltransferase: sat (BaLi_c18130).
2. Adenylyl sulfate <=> 3'-Phosphoadenylyl sulfate. ATP + Adenylyl sulfate <=> ADP + 3'-Phosphoadenylyl sulfate (R00509, EC 2.7.1.25). Catalysed by adenylylsulfate kinase: cysC (BaLi_c18140).
3. 3'-Phosphoadenylyl sulfate <=> Sulfite. Thioredoxin + 3'-Phosphoadenylyl sulfate <=> Thioredoxin disulfide + Sulfite + Adenosine 3',5'-bisphosphate (R02021, EC 1.8.4.8). Catalysed by phosphoadenosine phosphosulfate reductase: cysH (BaLi_c18110), yitB (BaLi_c22290).
4. Sulfite <=> Hydrogen sulfide. Hydrogen sulfide + 3 NADP+ + 3 H2O <=> Sulfite + 3 NADPH + 3 H+ (R00858, EC 1.8.1.2). Catalysed by sulfite reductase (NADPH) flavoprotein alpha-component: cysJ (BaLi_c14470); sulfite reductase (NADPH) hemoprotein beta-component: cysI (BaLi_c14480).

Reaction sequence 6:
1. Nitrate <=> Nitrite. Nitrite + Acceptor + H2O <=> Nitrate + Reduced acceptor (R00798, EC 1.7.99.-). Catalysed by nitrate reductase / nitrite oxidoreductase, alpha subunit: narG1 (BaLi_c21400), narG2 (BaLi_c28760); nitrate reductase / nitrite oxidoreductase, beta subunit: narH1 (BaLi_c21390), narH2 (BaLi_c28750); assimilatory nitrate reductase catalytic subunit: nasC (BaLi_c05040); nitrate reductase gamma subunit: narI1 (BaLi_c21370), narI2 (BaLi_c28730).
2. Nitrite <=> Ammonia. Ammonia + 3 NAD+ + 2 H2O <=> Nitrite + 3 NADH + 3 H+ (R00787, EC 1.7.1.4). Catalysed by nitrite reductase [NAD(P)H] small subunit: nasE (BaLi_c05060); nitrite reductase [NAD(P)H] large subunit: nasB (BaLi_c05030), nasD (BaLi_c05050). Alternatively: Ammonia + 3 NADP+ + 2 H2O <=> Nitrite + 3 NADPH + 3 H+ (R00789, EC 1.7.1.4). Catalysed by nitrite reductase [NAD(P)H] small subunit: nasE; nitrite reductase [NAD(P)H] large subunit: nasB, nasD.

Reaction sequence 7:
1. Acetyl-CoA <=> Acetyl phosphate. Acetyl-CoA + Orthophosphate <=> CoA + Acetyl phosphate (R00230, EC 2.3.1.8). Catalysed by phosphate acetyltransferase: pta (BaLi_c40110).
2. Acetyl phosphate <=> Acetate. ATP + Acetate <=> ADP + Acetyl phosphate (R00315, EC 2.7.2.1). Catalysed by acetate kinase: ackA (BaLi_c31670).

Reaction sequence 8 (genes listed for only part of it):
1. CO2 + D-Ribulose 1,5-bisphosphate <=> 3-Phospho-D-glycerate. Reaction R00024. No gene is listed for this step.
2. 3-Phospho-D-glycerate <=> 3-Phospho-D-glyceroyl phosphate. ATP + 3-Phospho-D-glycerate <=> ADP + 3-Phospho-D-glyceroyl phosphate (R01512, EC 2.7.2.3). Catalysed by phosphoglycerate kinase: pgk (BaLi_c36710).
3. 3-Phospho-D-glyceroyl phosphate <=> D-Glyceraldehyde 3-phosphate. D-Glyceraldehyde 3-phosphate + Orthophosphate + NAD+ <=> 3-Phospho-D-glyceroyl phosphate + NADH + H+ (R01061, EC 1.2.1.12, 1.2.1.59). Catalysed by glyceraldehyde 3-phosphate dehydrogenase (phosphorylating): gapA (BaLi_c36720); glyceraldehyde-3-phosphate dehydrogenase (NAD(P)+) (phosphorylating): gapB (BaLi_c31320). Alternatively: D-Glyceraldehyde 3-phosphate + Orthophosphate + NADP+ <=> 3-Phospho-D-glyceroyl phosphate + NADPH + H+ (R01063, EC 1.2.1.59). Catalysed by glyceraldehyde-3-phosphate dehydrogenase (NAD(P)+) (phosphorylating): gapB.
4. D-Glyceraldehyde 3-phosphate <=> Glycerone phosphate (R01015, EC 5.3.1.1). Catalysed by triosephosphate isomerase (TIM): tpiA (BaLi_c36700).
5. D-Glyceraldehyde 3-phosphate + Glycerone phosphate <=> D-Fructose 1,6-bisphosphate. Reaction R01068 (fbaA), as in step 4 of reaction sequence 4.
6. D-Fructose 1,6-bisphosphate <=> D-Fructose 6-phosphate. D-Fructose 1,6-bisphosphate + H2O <=> D-Fructose 6-phosphate + Orthophosphate (R00762, EC 3.1.3.11). Catalysed by fructose-1,6-bisphosphatase II: glpX (BaLi_c39730); fructose-1,6-bisphosphatase III: fbp (BaLi_c42920).
7. D-Fructose 6-phosphate + D-Glyceraldehyde 3-phosphate <=> D-Erythrose 4-phosphate + D-Xylulose 5-phosphate. Reaction R01067 (BaLi_c05150, BaLi_c05160, tkt), as in step 8 of reaction sequence 1.
8. D-Erythrose 4-phosphate + Glycerone phosphate <=> Sedoheptulose 1,7-bisphosphate. Sedoheptulose 1,7-bisphosphate <=> Glycerone phosphate + D-Erythrose 4-phosphate (R01829, EC 4.1.2.13). Catalysed by fructose-bisphosphate aldolase, class II: fbaA.
9. From the product of step 7: D-Erythrose 4-phosphate + D-Fructose 6-phosphate <=> Sedoheptulose 7-phosphate + D-Glyceraldehyde 3-phosphate. Reaction R08575 (ywjH), as in step 7 of reaction sequence 1.
10. From the product of step 8: Sedoheptulose 1,7-bisphosphate <=> Sedoheptulose 7-phosphate. Reaction R01845. No gene is listed for this step.
11. Sedoheptulose 7-phosphate + D-Glyceraldehyde 3-phosphate <=> D-Ribose 5-phosphate + D-Xylulose 5-phosphate. Reaction R01641 (BaLi_c05150, BaLi_c05160, tkt), as in step 6 of reaction sequence 1.
12. D-Ribose 5-phosphate <=> D-Ribulose 5-phosphate. Reaction R01056 (ywlF), as in step 5 of reaction sequence 1.
13. From the product of step 11: D-Xylulose 5-phosphate <=> D-Ribulose 5-phosphate. Reaction R01529 (rpe), as in step 4 of reaction sequence 1.
14. D-Ribulose 5-phosphate <=> D-Ribulose 1,5-bisphosphate. Reaction R01523. No gene is listed for this step.

Reaction sequence 9 (genes listed for only part of it):
1. Acetyl-CoA <=> Pyruvate. Reaction R01196 or R10866. No gene is listed for this step.
2. Pyruvate <=> Phosphoenolpyruvate. Reaction R00199 or R00206. No gene is listed for this step.
3. Phosphoenolpyruvate <=> Oxaloacetate. Reaction R00345. No gene is listed for this step.
* Alternative to steps 2-3: Pyruvate <=> Oxaloacetate. ATP + Pyruvate + HCO3- <=> ADP + Orthophosphate + Oxaloacetate (R00344, EC 6.4.1.1). Catalysed by pyruvate carboxylase: pycA (BaLi_c17380).
4. Oxaloacetate <=> (S)-Malate. Reaction R00342 (mdh), as in step 8 of reaction sequence 3.
5. (S)-Malate <=> Fumarate. Reaction R01082 (fumC), as in step 7 of reaction sequence 3.
6. Fumarate <=> Succinate. Reaction R02164 (sdhA, sdhB, sdhC), as in step 6 of reaction sequence 3.
7. Succinate <=> Succinyl-CoA. ATP + Succinate + CoA <=> ADP + Orthophosphate + Succinyl-CoA (R00405, EC 6.2.1.5). Catalysed by succinyl-CoA synthetase alpha subunit: sucD (BaLi_c18630); succinyl-CoA synthetase beta subunit: sucC (BaLi_c18620).
8. Succinyl-CoA <=> 2-Oxoglutarate. Reaction R01197. No gene is listed for this step.
9. 2-Oxoglutarate <=> Isocitrate. Isocitrate + NADP+ <=> 2-Oxoglutarate + CO2 + NADPH + H+ (R00267, EC 1.1.1.42). Catalysed by isocitrate dehydrogenase: icd (BaLi_c31420).
10. Isocitrate <=> cis-Aconitate. Isocitrate <=> cis-Aconitate + H2O (R01900, EC 4.2.1.3). Catalysed by aconitate hydratase A / 2-methylisocitrate dehydratase: citB.
11. cis-Aconitate <=> Citrate. Citrate <=> cis-Aconitate + H2O (R01325, EC 4.2.1.3). Catalysed by aconitate hydratase A / 2-methylisocitrate dehydratase: citB.
12. Citrate <=> (3S)-Citryl-CoA. Reaction R01322. No gene is listed for this step.
13. (3S)-Citryl-CoA <=> Oxaloacetate + Acetyl-CoA. Reaction R00354. No gene is listed for this step.

Reaction sequence 10 (genes listed for only part of it):
1. L-Aspartate <=> 4-Phospho-L-aspartate. ATP + L-Aspartate <=> ADP + 4-Phospho-L-aspartate (R00480, EC 2.7.2.4). Catalysed by aspartate kinase: yclM (BaLi_c04830), dapG (BaLi_c19350), lysC (BaLi_c30780).
2. 4-Phospho-L-aspartate <=> L-Aspartate 4-semialdehyde. L-Aspartate 4-semialdehyde + Orthophosphate + NADP+ <=> 4-Phospho-L-aspartate + NADPH + H+ (R02291, EC 1.2.1.11). Catalysed by aspartate-semialdehyde dehydrogenase: asd (BaLi_c19340).
3. L-Aspartate 4-semialdehyde <=> L-2,4-Diaminobutanoate. L-Glutamate + L-Aspartate 4-semialdehyde <=> 2-Oxoglutarate + L-2,4-Diaminobutanoate (R06977, EC 2.6.1.76). Catalysed by diaminobutyrate-2-oxoglutarate transaminase: rhbA (BaLi_c13150).
4. L-2,4-Diaminobutanoate <=> N(gamma)-Acetyldiaminobutyrate. Reaction R06978. No gene is listed for this step.
5. N(gamma)-Acetyldiaminobutyrate <=> Ectoine. Reaction R06979. No gene is listed for this step.

Further reactions:
* Acetyl-CoA <=> Malonyl-CoA. ATP + Acetyl-CoA + HCO3- <=> ADP + Orthophosphate + Malonyl-CoA (R00742, EC 6.4.1.2). Catalysed by acetyl-CoA carboxylase, biotin carboxylase subunit: yngHA (BaLi_c22140), accC (BaLi_c26910); acetyl-CoA carboxylase carboxyl transferase subunit alpha: accA (BaLi_c31500); acetyl-CoA carboxylase carboxyl transferase subunit beta: accD (BaLi_c31510); acetyl-CoA carboxylase biotin carboxyl carrier protein: yngHB (BaLi_c22130), accB (BaLi_c26920).
* Propanoyl-CoA <=> (S)-Methylmalonyl-CoA. ATP + Propanoyl-CoA + HCO3- <=> ADP + Orthophosphate + (S)-Methylmalonyl-CoA (R01859, EC 6.4.1.3). Catalysed by propionyl-CoA carboxylase beta subunit: yqjD (BaLi_c26570).
* Crotonoyl-CoA <=> (S)-3-Hydroxybutanoyl-CoA. (S)-3-Hydroxybutanoyl-CoA <=> Crotonoyl-CoA + H2O (R03026, EC 4.2.1.17). Catalysed by enoyl-CoA hydratase: BaLi_c21690, fadB (BaLi_c30830).
* (S)-3-Hydroxybutanoyl-CoA <=> Acetoacetyl-CoA. (S)-3-Hydroxybutanoyl-CoA + NAD+ <=> Acetoacetyl-CoA + NADH + H+ (R01975, EC 1.1.1.35). Catalysed by 3-hydroxyacyl-CoA dehydrogenase: fadN (BaLi_c35300).
* Acetoacetyl-CoA <=> Acetyl-CoA. 2 Acetyl-CoA <=> CoA + Acetoacetyl-CoA (R00238, EC 2.3.1.16, 2.3.1.9). Catalysed by acetyl-CoA C-acetyltransferase: mmgA (BaLi_c39840); acetyl-CoA acyltransferase: fadA (BaLi_c35290).
* Catechol <=> 2-Hydroxymuconate semialdehyde. Catechol + Oxygen <=> 2-Hydroxymuconate semialdehyde (R00816, EC 1.13.11.2). Catalysed by catechol 2,3-dioxygenase: catE (BaLi_c09660).
* 2-Hydroxymuconate semialdehyde <=> 2-Hydroxymuconate. 2-Hydroxymuconate semialdehyde + NAD+ + H2O <=> 2-Hydroxymuconate + NADH + H+ (R02762, EC 1.2.1.85). Catalysed by aminomuconate-semialdehyde/2-hydroxymuconate-6-semialdehyde dehydrogenase: BaLi_c40080.
* 2-Hydroxymuconate <=> gamma-Oxalocrotonate (R03966, EC 5.3.2.6). Catalysed by 4-oxalocrotonate tautomerase: ywhB (BaLi_c39950), BaLi_c40060.
* gamma-Oxalocrotonate <=> 2-Hydroxy-2,4-pentadienoate. gamma-Oxalocrotonate <=> 2-Hydroxy-2,4-pentadienoate + CO2 (R02602, EC 4.1.1.77). Catalysed by 2-oxo-3-hexenedioate decarboxylase: BaLi_c40070.
* Acetaldehyde <=> Acetyl-CoA. Acetaldehyde + CoA + NAD+ <=> Acetyl-CoA + NADH + H+ (R00228, EC 1.2.1.10). Catalysed by acetaldehyde dehydrogenase / alcohol dehydrogenase: BaLi_c42840.
* 4-Methylcatechol <=> 2-Hydroxy-5-methyl-cis,cis-muconic semialdehyde. 4-Methylcatechol + Oxygen <=> 2-Hydroxy-5-methyl-cis,cis-muconic semialdehyde (R05295, EC 1.13.11.2). Catalysed by catechol 2,3-dioxygenase: catE.
* 2-Hydroxy-5-methyl-cis,cis-muconic semialdehyde <=> 2-Hydroxy-5-methyl-cis,cis-muconate. 2-Hydroxy-5-methyl-cis,cis-muconic semialdehyde + NAD+ + H2O <=> 2-Hydroxy-5-methyl-cis,cis-muconate + NADH + H+ (R05353, EC 1.2.1.85). Catalysed by aminomuconate-semialdehyde/2-hydroxymuconate-6-semialdehyde dehydrogenase: BaLi_c40080.
* 2-Hydroxy-5-methyl-cis,cis-muconate <=> 2-Oxo-5-methyl-cis-muconate (R05389, EC 5.3.2.6). Catalysed by 4-oxalocrotonate tautomerase: ywhB, BaLi_c40060.
* 2-Oxo-5-methyl-cis-muconate <=> 2-Hydroxy-cis-hex-2,4-dienoate. 2-Oxo-5-methyl-cis-muconate <=> 2-Hydroxy-cis-hex-2,4-dienoate + CO2 (R05374, EC 4.1.1.77). Catalysed by 2-oxo-3-hexenedioate decarboxylase: BaLi_c40070.
* Oxaloacetate + Acetyl-CoA <=> Citrate. Citrate + CoA <=> Acetyl-CoA + H2O + Oxaloacetate (R00351, EC 2.3.3.1, 2.3.3.5). Catalysed by citrate synthase: citA (BaLi_c11150), mmgD (BaLi_c41030); 2-methylcitrate synthase: citZ.
* Isocitrate <=> Oxalosuccinate. Isocitrate + NADP+ <=> Oxalosuccinate + NADPH + H+ (R01899, EC 1.1.1.42). Catalysed by isocitrate dehydrogenase: icd.
* Oxalosuccinate <=> 2-Oxoglutarate. Oxalosuccinate <=> 2-Oxoglutarate + CO2 (R00268, EC 1.1.1.42). Catalysed by isocitrate dehydrogenase: icd.
* 2-Oxoglutarate <=> L-Glutamate. L-Glutamate + NADP+ + H2O <=> 2-Oxoglutarate + Ammonia + NADPH + H+ (R00248, EC 1.4.1.13, 1.4.1.4). Catalysed by glutamate dehydrogenase (NADP+): rocG (BaLi_c30610); glutamate synthase (NADPH) large chain: gltA (BaLi_c22380); glutamate synthase (NADPH) small chain: gltB (BaLi_c22370).
* 5-Aminopentanoate <=> 5-Oxopentanoate. 5-Aminopentanoate + 2-Oxoglutarate <=> 5-Oxopentanoate + L-Glutamate (R02274, EC 2.6.1.48). Catalysed by 4-aminobutyrate aminotransferase / (S)-3-amino-2-methylpropionate transaminase / 5-aminovalerate transaminase: gabT (BaLi_c04950).
* 5-Oxopentanoate <=> Glutarate. 5-Oxopentanoate + NAD+ + H2O <=> Glutarate + NADH + H+ (R02401, EC 1.2.1.20). Catalysed by succinate-semialdehyde dehydrogenase / glutarate-semialdehyde dehydrogenase: gabD (BaLi_c04970).
* Glycine <=> L-Serine. 5,10-Methylenetetrahydrofolate + Glycine + H2O <=> Tetrahydrofolate + L-Serine (R00945, EC 2.1.2.1). Catalysed by glycine hydroxymethyltransferase: glyA (BaLi_c39500).
* Hydroxypyruvate <=> D-Glycerate. D-Glycerate + NAD+ <=> Hydroxypyruvate + NADH + H+ (R01388, EC 1.1.1.26, 1.1.1.81). Catalysed by glyoxylate reductase: BaLi_c34830; glyoxylate/hydroxypyruvate/2-ketogluconate reductase: yvcT (BaLi_c37210).
* D-Glycerate <=> 2-Phospho-D-glycerate. D-Glycerate + ATP <=> 2-Phospho-D-glycerate + ADP (R08572, EC 2.7.1.165). Catalysed by glycerate 2-kinase: glxK (BaLi_c00190).
* 2-Phospho-D-glycerate <=> Phosphoenolpyruvate. 2-Phospho-D-glycerate <=> Phosphoenolpyruvate + H2O (R00658, EC 4.2.1.11). Catalysed by enolase 1/2/3: eno (BaLi_c36680).
* (3S)-3-Hydroxyadipyl-CoA <=> 3-Oxoadipyl-CoA. (3S)-3-Hydroxyadipyl-CoA + NAD+ <=> 3-Oxoadipyl-CoA + NADH + H+ (R06941, EC 1.1.1.157). Catalysed by 3-hydroxybutyryl-CoA dehydrogenase: mmgB (BaLi_c39830).
* 3-Oxoadipyl-CoA <=> Succinyl-CoA. Succinyl-CoA + Acetyl-CoA <=> CoA + 3-Oxoadipyl-CoA (R00829, EC 2.3.1.16). Catalysed by acetyl-CoA acyltransferase: fadA.
* Acetate <=> Acetyl-CoA. ATP + Acetate + CoA <=> AMP + Diphosphate + Acetyl-CoA (R00235, EC 6.2.1.1). Catalysed by acetyl-CoA synthetase: acsA1 (BaLi_c22090), ytcI (BaLi_c31760), acsA2 (BaLi_c31890).
* Formate + Tetrahydrofolate <=> 10-Formyltetrahydrofolate. Tetrahydrofolate + Formate + ATP <=> ADP + Orthophosphate + 10-Formyltetrahydrofolate (R00943, EC 6.3.4.3). Catalysed by formate--tetrahydrofolate ligase: fhs (BaLi_c24160).
* 10-Formyltetrahydrofolate <=> 5,10-Methenyltetrahydrofolate. 5,10-Methenyltetrahydrofolate + H2O <=> 10-Formyltetrahydrofolate + H+ (R01655, EC 3.5.4.9). Catalysed by methylenetetrahydrofolate dehydrogenase (NADP+) / methenyltetrahydrofolate cyclohydrolase: folD (BaLi_c26880).
* 5,10-Methenyltetrahydrofolate <=> 5,10-Methylenetetrahydrofolate. 5,10-Methylenetetrahydrofolate + NADP+ <=> 5,10-Methenyltetrahydrofolate + NADPH (R01220, EC 1.5.1.5). Catalysed by methylenetetrahydrofolate dehydrogenase (NADP+) / methenyltetrahydrofolate cyclohydrolase: folD.
* 5,10-Methylenetetrahydrofolate <=> 5-Methyltetrahydrofolate. 5-Methyltetrahydrofolate + NAD+ <=> 5,10-Methylenetetrahydrofolate + NADH + H+ (R07168, EC 1.5.1.54). Catalysed by methionine synthase / methylenetetrahydrofolate reductase (NADH): yitJ (BaLi_c13250).
* Phosphoenolpyruvate <=> (2R)-O-Phospho-3-sulfolactate. (2R)-O-Phospho-3-sulfolactate <=> Sulfite + Phosphoenolpyruvate (R07476, EC 4.4.1.19). Catalysed by phosphosulfolactate synthase: yitD (BaLi_c22300).
* (2R)-3-Sulfolactate <=> 3-Sulfopyruvate. (2R)-3-Sulfolactate + NAD+ <=> 3-Sulfopyruvate + NADH + H+ (R07136, EC 1.1.1.37). Catalysed by malate dehydrogenase: mdh.
* D-Galactonate <=> 2-Dehydro-3-deoxy-D-galactonate. D-Galactonate <=> 2-Dehydro-3-deoxy-D-galactonate + H2O (R03033, EC 4.2.1.6). Catalysed by galactonate dehydratase: dgoD (BaLi_c40790).
* 3,4-Dihydroxyphenylacetate <=> 2-Hydroxy-5-carboxymethylmuconate semialdehyde. 3,4-Dihydroxyphenylacetate + Oxygen <=> 2-Hydroxy-5-carboxymethylmuconate semialdehyde (R03303, EC 1.13.11.15). Catalysed by 3,4-dihydroxyphenylacetate 2,3-dioxygenase: BaLi_c40050.
* Ascorbate <=> L-Ascorbate 6-phosphate. Protein N(pi)-phospho-L-histidine + Ascorbate <=> Protein histidine + L-Ascorbate 6-phosphate (R07671, EC 2.7.1.194). Catalysed by ascorbate PTS system EIIA or EIIAB component: BaLi_c05120; ascorbate PTS system EIIB component: BaLi_c05130; ascorbate PTS system EIIC component: BaLi_c05140.
* L-Ribulose 5-phosphate <=> D-Xylulose 5-phosphate (R05850, EC 5.1.3.4). Catalysed by L-ribulose-5-phosphate 4-epimerase: araD1 (BaLi_c21280), araD2 (BaLi_c31070).
* 3-Oxopropanoate <=> Acetyl-CoA. 3-Oxopropanoate + CoA + NAD+ <=> Acetyl-CoA + CO2 + NADH + H+ (R00705, EC 1.2.1.18, 1.2.1.27). Catalysed by malonate-semialdehyde dehydrogenase (acetylating) / methylmalonate-semialdehyde dehydrogenase: iolA1 (BaLi_c21700), iolA2 (BaLi_c42420).
* 3-Oxopropanoate <=> Acetyl-CoA. 3-Oxopropanoate + CoA + NADP+ <=> Acetyl-CoA + CO2 + NADPH + H+ (R00706, EC 1.2.1.18). Catalysed by malonate-semialdehyde dehydrogenase (acetylating) / methylmalonate-semialdehyde dehydrogenase: iolA1, iolA2.
* Oxaloacetate <=> Phosphoenolpyruvate. ATP + Oxaloacetate <=> ADP + Phosphoenolpyruvate + CO2 (R00341, EC 4.1.1.49). Catalysed by phosphoenolpyruvate carboxykinase (ATP): pckA (BaLi_c32680).
* Nitrate <=> Nitrite. Nitrate + Hydroquinone <=> Nitrite + Quinone + H2O (R09497, EC 1.7.5.1). Catalysed by nitrate reductase / nitrite oxidoreductase, alpha subunit: narG1, narG2; nitrate reductase / nitrite oxidoreductase, beta subunit: narH1, narH2; nitrate reductase gamma subunit: narI1, narI2.
* Nitric oxide <=> Nitrous oxide. 2 Nitric oxide + 2 Ferrocytochrome c + 2 H+ <=> Nitrous oxide + 2 Ferricytochrome c + H2O (R00294, EC 1.7.2.5). Catalysed by nitric oxide reductase subunit B: norB (BaLi_c21500).
* Acetaldehyde <=> Acetate. Acetaldehyde + NAD+ + H2O <=> Acetate + NADH + H+ (R00710, EC 1.2.1.3). Catalysed by aldehyde dehydrogenase (NAD+): dhaS (BaLi_c23350), ywdH (BaLi_c40250).
* Glycolate <=> Glyoxylate. Glycolate + NADP+ <=> Glyoxylate + NADPH + H+ (R00465, EC 1.1.1.79). Catalysed by glyoxylate/hydroxypyruvate/2-ketogluconate reductase: yvcT.
* Glycolate <=> Glyoxylate. Glycolate + Oxygen <=> Glyoxylate + Hydrogen peroxide (R00475, EC 1.1.3.15). Catalysed by glycolate dehydrogenase FAD-linked subunit: glcD (BaLi_c03500); glycolate dehydrogenase iron-sulfur subunit: glcF (BaLi_c03490).
* Glycolate <=> Glyoxylate. Glycolate + Acceptor <=> Glyoxylate + Reduced acceptor (R00476, EC 1.1.99.14). Catalysed by glycolate dehydrogenase FAD-linked subunit: glcD; glycolate dehydrogenase iron-sulfur subunit: glcF.
* Glycolate <=> Glyoxylate. Glycolate + NAD+ <=> Glyoxylate + NADH + H+ (R00717, EC 1.1.1.26). Catalysed by glyoxylate reductase: BaLi_c34830.
* (S)-Malate <=> Glyoxylate. (S)-Malate + CoA <=> Acetyl-CoA + H2O + Glyoxylate (R00472, EC 2.3.3.9). Catalysed by malate synthase: aceB (BaLi_c42000).
* Pyruvate <=> Phosphoenolpyruvate. ATP + Pyruvate <=> ADP + Phosphoenolpyruvate (R00200, EC 2.7.1.40). Catalysed by pyruvate kinase: pyk (BaLi_c31480).
* Pyruvate <=> Acetyl-CoA. Pyruvate + CoA + NAD+ <=> Acetyl-CoA + CO2 + NADH + H+ (R00209, EC 1.2.1.104). Catalysed by pyruvate dehydrogenase E1 component subunit alpha: pdhA (BaLi_c17090); pyruvate dehydrogenase E1 component subunit beta: pdhB (BaLi_c17100); dihydrolipoyl dehydrogenase: acoL (BaLi_c09560), pdhD (BaLi_c17120), lpdV (BaLi_c26670); pyruvate dehydrogenase E2 component (dihydrolipoyllysine-residue acetyltransferase): acoC (BaLi_c09550), pdhC (BaLi_c17110).
* Pyruvate <=> Acetyl-CoA. Acetyl-CoA + Formate <=> CoA + Pyruvate (R00212, EC 2.3.1.54). Catalysed by formate C-acetyltransferase: pflB (BaLi_c21970).
* Succinate semialdehyde <=> Succinate. Succinate semialdehyde + NAD+ + H2O <=> Succinate + NADH + H+ (R00713, EC 1.2.1.16). Catalysed by succinate-semialdehyde dehydrogenase / glutarate-semialdehyde dehydrogenase: gabD.

The pathway described above: Microbial metabolism in diverse environments - Bacillus paralicheniformis
KEGG pathway blh01120
Class: Pathway map
